Liners_draftGEM_v4 (V-Varga/Vaginomics__GEMs_MCMM): Butanoate metabolism
Organism: an organism or community that the file does not name
4 reactions and 7 genes.

- NAD + CoA + Butanal ⇌ NADH + H + Butanoyl_CoA in the system. butanal NAD oxidoreductase CoA acylating (EC 1.2.1.10, 1.2.1.57, 1.2.1.87), encoded by GYK47_03635 or Liners_WP_164785741.1. Included by getKEGGModelForOrganism (without HMMs)
- CoA + S 3 Hydroxy 3 methylglutaryl CoA ⇌ H2O + Acetyl_CoA + Acetoacetyl_CoA in the system. acetyl CoA acetoacetyl CoA C acetyltransferase thioester hydrolysing carboxymethyl forming (EC 2.3.3.10), encoded by GYK47_00375 or Liners_WP_164785873.1. Included by getKEGGModelForOrganism (without HMMs)
- 2 Acetyl_CoA ⇌ CoA + Acetoacetyl_CoA in the system. acetyl CoA acetyl CoA C acetyltransferase (EC 2.3.1.16, 2.3.1.9), encoded by GYK47_00365 or Liners_WP_006737047.1. Included by getKEGGModelForOrganism (without HMMs)
- Succinate + 2 Ferricytochrome_c ⇌ Fumarate + 2 Ferrocytochrome_c in the system. succinate ferricytochrome c oxidoreductase (EC 1.3.2.4), encoded by Liners_WP_164785679.1. Included by getKEGGModelForOrganism (using HMMs)